GCF_023008265.1 (pascalaldo/bigg_models_data): Galactose metabolism
Organism: an organism or community that the file does not name
5 reactions and 5 genes.
The model file names no subsystems; reactions are grouped by the subsystem or pathway that their identifiers have in BiGG, VMH, KEGG or MetaCyc, so a group may be only a fragment of its pathway.

reaction | equation | compartment | EC | gene rule | PMID
GAL6PI: Galactose-6-phosphate isomerase | D-Galactose 6-phosphate <=> D-Tagatose 6-phosphate | cytosol | - | CLOINNGCF_023008265_20170 | -
CT6PT | CTP + D-Tagatose 6-phosphate => CDP + H+ + D-Tagatose 1,6-biphosphate | cytosol | - | CLOINNGCF_023008265_14480 | -
IT6PT | ITP + D-Tagatose 6-phosphate => H+ + IDP + D-Tagatose 1,6-biphosphate | cytosol | - | CLOINNGCF_023008265_03775 | -
UT6PT | D-Tagatose 6-phosphate + UTP => H+ + D-Tagatose 1,6-biphosphate + UDP | cytosol | - | CLOINNGCF_023008265_14480 | -
GALM2: Aldose 1-epimerase (galactose) | Beta D-Galactose => D-Galactose | cytosol | 5.1.3.3 | CLOINNGCF_023008265_02810 or CLOINNGCF_023008265_13365 | -